SRR9220221.asm1 (Gibbons-Lab/2021_microbiome_course_data): Reactions with no subsystem
Organism: an organism or community that the file does not name
55 reactions and 49 genes.

1. Aryl alcohol dehydrogenase
   NADH + Phenylacetaldehyde <-> NAD+ + Phenylethyl alcohol  (cytosol)
   Genes: k141_180_10

2. Acyl-CoA dehydrogenase (decanoyl-CoA), EC 1.3.99.3
   Decanoyl-CoA (n-C10:0CoA) + NAD+ -> Trans-Dec-2-enoyl-CoA + H+ + NADH  (cytosol)
   Genes: k141_211_80

3. Acyl-CoA dehydrogenase (dodecanoyl-CoA)
   Dodecanoyl-CoA (n-C12:0CoA) + NAD+ -> Trans-Dodec-2-enoyl-CoA + H+ + NADH  (cytosol)
   Genes: k141_211_80

4. Aconitase I
   Citrate <-> Cis-Aconitate + H2O  (cytosol)
   Genes: k141_220_19

5. Aconitase II
   Cis-Aconitate + H2O <-> Isocitrate  (cytosol)
   Genes: k141_220_19

6. Phosphoadenylyl selenate reductase  thioredoxin
   3'-Phosphoadenylylselenate + Reduced thioredoxin -> 2 H+ + Adenosine 3',5'-bisphosphate + Selenite + Oxidized thioredoxin  (cytosol)
   Genes: k141_219_16 or k141_240_63 or k141_65_16

7. Phosphoribosylaminoimidazole carboxylase
   5-amino-1-(5-phospho-D-ribosyl)imidazole + ATP + CO2 + H2O -> 5-Carboxyamino-1-(5-phospho-D-ribosyl)imidazole + ADP + 2 H+ + Phosphate  (cytosol)
   Genes: k141_104_11

8. Phosphoribosylaminoimidazole carboxymutase
   5-Carboxyamino-1-(5-phospho-D-ribosyl)imidazole -> 5-amino-1-(5-phospho-D-ribosyl)imidazole-4-carboxylate  (cytosol)
   Genes: k141_104_10

9. Anthranilate synthase (NH3)
   Chorismate + Ammonia -> Anthranilate + H2O + Pyruvate  (cytosol)
   Genes: k141_145_23 and k141_234_7

10. Pyruvate acetaldehydetransferase (decarboxylating)
   2 H+ + Pyruvate + Thiamine diphosphate -> 2-(alpha-Hydroxyethyl)thiamine diphosphate + CO2  (cytosol)
   Genes: k141_169_13 and k141_273_33 and k141_273_34

11. 2-aceto-2-hydroxybutanoate synthase
   2-(alpha-Hydroxyethyl)thiamine diphosphate + 2-Oxobutanoate -> (S)-2-Aceto-2-hydroxybutanoate + H+ + Thiamine diphosphate  (cytosol)
   Genes: k141_169_13 and k141_273_33 and k141_273_34

12. PDC
   2-(alpha-Hydroxyethyl)thiamine diphosphate <-> Acetaldehyde + Thiamine diphosphate  (cytosol)

13. Biomass reaction
   0.000223 10-Formyltetrahydrofolate + 0.513689 L-Alanine + 0.000223 S-Adenosyl-L-methionine + 0.295792 L-Arginine + 0.241055 L-Asparagine + 0.241055 L-Aspartate + 54.1248 ATP + 0.005205 Calcium + 0.005205 Chloride + 0.000576 CoA + 0.0001 Co2+ + 0.133508 CTP + 0.000709 Copper + 0.09158 L-Cysteine + 0.026166 DATP + 0.027017 DCTP + 0.027017 DGTP + 0.026166 DTTP + 0.000223 FAD + 0.006715 Fe2+ + 0.007808 Iron (Fe3+) + 0.26316 L-Glutamine + 0.26316 L-Glutamate + 0.612638 Glycine + 0.215096 GTP + 48.6015 H2O + 0.094738 L-Histidine + 0.290529 L-Isoleucine + 0.195193 Potassium + 0.450531 L-Leucine + 0.343161 L-Lysine + 0.153686 L-Methionine + 0.008675 Magnesium + 0.000223 5,10-Methylenetetrahydrofolate + 0.000691 Manganese + 0.0001 Menaquinol 8 + 0.001831 NAD+ + 0.000447 NADP+ + 0.185265 L-Phenylalanine + 0.221055 L-Proline + 0.000223 Pyridoxal 5'-phosphate + 0.000223 Riboflavin C17H20N4O6 + 0.215792 L-Serine + 0.004338 Sulfate + 0.000223 5,6,7,8-Tetrahydrofolate + 0.000223 Thiamine diphosphate + 0.253687 L-Threonine + 0.056843 L-Tryptophan + 0.137896 L-Tyrosine + 0.1 Undecaprenyl-diphospho-N-acetylmuramoyl-(N-acetylglucosamine)-L-ala-D-glu-meso-2,6-diaminopimeloyl-D-ala-D-ala + 0.144104 UTP + 0.423162 L-Valine + 0.000341 Zinc -> 53.95 ADP + 53.95 H+ + 53.9457 Phosphate + 0.773903 Diphosphate  (cytosol)

14. Acetolactate synthase
   2-(alpha-Hydroxyethyl)thiamine diphosphate + Pyruvate -> (S)-2-Acetolactate + H+ + Thiamine diphosphate  (cytosol)
   Genes: k141_169_13 and k141_273_33 and k141_273_34

15. L-alanine dehydrogenase
   2 H+ + NADH + Ammonia + Pyruvate -> L-Alanine + H2O + NAD+  (cytosol)
   Genes: k141_128_9

16. L-asparaginase
   L-Asparagine + H2O -> L-Aspartate + H+ + Ammonia  (cytosol)
   Genes: k141_230_51

17. L-aspartate oxidase (deaminating; oxaloacetate)
   L-Aspartate + H2O + O2 -> Hydrogen peroxide + H+ + Ammonia + Oxaloacetate  (cytosol)
   Genes: k141_240_55

18. Catalase  periplasm
   2 Hydrogen peroxide -> 2 H2O + O2  (periplasm)
   Genes: k141_103_40

19. Carbamate kinase
   ATP + CO2 + Ammonia -> ADP + Carbamoyl phosphate + H+  (cytosol)
   Genes: k141_104_12

20. CTP synthase (NH3)
   ATP + Ammonia + UTP -> ADP + CTP + H+ + Phosphate  (cytosol)
   Genes: k141_231_96

21. Cyanate aminohydrolase
   Cyanate + 2 H+ + Bicarbonate -> 2 CO2 + Ammonia  (cytosol)

22. Dihydromonapterin reductase
   Dihydromonapterin + H+ + NADH -> NAD+ + Tetrahydromonapterin  (cytosol)
   Genes: k141_144_4

23. Diaminohydroxyphosphoribosylaminopyrimidine deaminase
   2 5 Diamino 6 hydroxy 4 5 phosphoribosylamino pyrimidine + H2O -> 5-Amino-6-(5'-phosphoribosylamino)uracil + Ammonia  (cytosol)
   Genes: k141_100_33

24. FGFT
   N2-Formyl-N1-(5-phospho-D-ribosyl)glycinamide + 2 H+ + 5,6,7,8-Tetrahydrofolate -> N1-(5-Phospho-D-ribosyl)glycinamide + H2O + 5,10-Methenyltetrahydrofolate  (cytosol)
   Genes: k141_140_43 or k141_237_35

25. Flavodoxin reductase (NADPH), EC 1.19.1.1
   Flavodoxin (oxidized) - obsolete + H+ + NADPH -> Flavodoxin (reduced) - obsolete + NADP+  (cytosol)
   Genes: (k141_108_30 and k141_6_26) or (k141_232_38 and k141_6_26)

26. Carboxylic acid dissociation
   H+ + Bicarbonate <-> Carbonic acid  (cytosol)
   Genes: none (spontaneous)

27. Histidinol dehydrogenase
   L-Histidinol + NAD+ -> 2 H+ + L-Histidinal + NADH  (cytosol)
   Genes: k141_166_71

28. Histidinal dehydrogenase
   H2O + L-Histidinal + NAD+ -> H+ + L-Histidine + NADH  (cytosol)
   Genes: k141_166_71

29. Hydroxymethylbilane synthase
   H2O + 4 Porphobilinogen -> 4 H+ + Hydroxymethylbilane + 4 Ammonia  (cytosol)
   Genes: k141_65_38

30. Malolactic enzyme
   H+ + L-Malate -> CO2 + L-Lactate  (cytosol)
   Genes: k141_180_11

31. 2C-methyl-D-erythritol 2,4 cyclodiphosphate dehydratase (FRDX)
   2-C-methyl-D-erythritol 2,4-cyclodiphosphate + 2 Reduced ferredoxin + H+ -> 2 Oxidized ferredoxin + 1-hydroxy-2-methyl-2-(E)-butenyl 4-diphosphate + H2O  (cytosol)
   Genes: k141_140_62

32. NADH peroxidase, EC 1.11.1.1
   Hydrogen peroxide + H+ + NADH -> 2 H2O + NAD+  (cytosol)
   Genes: k141_48_17 or (k141_174_21 and k141_174_22)

33. NADH oxidase, EC 1.6.3.1, 1.6.3.3
   H+ + NADH + O2 -> Hydrogen peroxide + NAD+  (cytosol)
   Genes: k141_174_21 or k141_272_2 or k141_48_17

34. Phosphonate hydrogenase (periplasm)
   H2O + Phosphonate -> Hydrogen + Phosphate  (periplasm)
   Genes: k141_214_35

35. Prenyl transferase
   Farnesyl diphosphate + 4 Isopentenyl diphosphate -> All-trans-Heptaprenyl diphosphate + 4 Diphosphate  (cytosol)
   Genes: k141_72_36

36. L-threonine deaminase
   L-Threonine -> 2-Oxobutanoate + H+ + Ammonia  (cytosol)
   Genes: k141_65_8

37. Thymidine kinase GTPThymidine
   GTP + Thymidine -> DTMP + GDP + H+  (cytosol)
   Genes: k141_41_1

38. Tryptophan synthase
   C'-(3-Indolyl)-glycerol 3-phosphate -> Glyceraldehyde 3-phosphate + Indole  (cytosol)
   Genes: k141_234_3 and k141_234_4

39. Tryptophan synthase
   Indole + L-Serine <-> H2O + L-Tryptophan  (cytosol)
   Genes: k141_234_3 and k141_234_4

40. Aromatic amino acid aminotransferase phenylalanine
   Indolepyruvate + L-Phenylalanine <-> Phenylpyruvate + L-Tryptophan  (cytosol)
   Genes: k141_174_27

41. Aromatic amino acid aminotransferase phenylalanine
   4-Methyl-2-oxopentanoate + L-Phenylalanine <-> L-Leucine + Phenylpyruvate  (cytosol)
   Genes: k141_174_27

42. Aromatic amino acid aminotransferase tryptophan
   4-Methyl-2-oxopentanoate + L-Tryptophan <-> Indolepyruvate + L-Leucine  (cytosol)
   Genes: k141_174_27

43. Aromatic amino acid aminotransferase tryptophan
   (S)-3-Methyl-2-oxopentanoate + L-Tryptophan <-> L-Isoleucine + Indolepyruvate  (cytosol)
   Genes: k141_174_27

44. Aromatic amino acid aminotransferase phenylalanine
   (S)-3-Methyl-2-oxopentanoate + L-Phenylalanine <-> L-Isoleucine + Phenylpyruvate  (cytosol)
   Genes: k141_174_27

45. Aromatic amino acid aminotransferase tyrosine
   (S)-3-Methyl-2-oxopentanoate + L-Tyrosine <-> 3-(4-Hydroxyphenyl)pyruvate + L-Isoleucine  (cytosol)
   Genes: k141_174_27

46. Aromatic amino acid aminotransferase tyrosine
   4-Methyl-2-oxopentanoate + L-Tyrosine <-> 3-(4-Hydroxyphenyl)pyruvate + L-Leucine  (cytosol)
   Genes: k141_174_27

47. Aromatic amino acid aminotransferase tyrosine
   Phenylpyruvate + L-Tyrosine <-> 3-(4-Hydroxyphenyl)pyruvate + L-Phenylalanine  (cytosol)
   Genes: k141_174_27

48. Aromatic amino acid aminotransferase tyrosine
   Indolepyruvate + L-Tyrosine <-> 3-(4-Hydroxyphenyl)pyruvate + L-Tryptophan  (cytosol)
   Genes: k141_174_27

49. Phosphoadenylyl selenate reductase  glutaredoxin
   3'-Phosphoadenylylselenate + Glutaredoxin (reduced) -> Glutaredoxin (oxidized) + 2 H+ + Adenosine 3',5'-bisphosphate + Selenite  (cytosol)
   Genes: k141_158_53

50. Glutaredoxin reductase, EC 1.8.4.2
   Glutaredoxin (oxidized) + 2 Reduced glutathione -> Glutaredoxin (reduced) + Oxidized glutathione  (cytosol)
   Genes: k141_158_53 or k141_208_82 or k141_217_41 or k141_230_28

51. Glutamine synthetase
   ATP + L-Glutamate + Ammonia -> ADP + L-Glutamine + Phosphate  (cytosol)
   Genes: k141_269_29

52. Glutaminase
   L-Glutamine + H2O -> L-Glutamate + H+ + Ammonia  (cytosol)
   Genes: k141_111_15

53. Glutamyl tRNA synthetase
   ATP + L-Glutamate + TRNA (Glu) -> AMP + L-Glutamyl-tRNA(Glu) + Diphosphate  (cytosol)
   Genes: k141_279_1

54. Glycine oxidoreductase (NADH)
   Glyoxylate + 2 H+ + NADH + Ammonia -> Glycine + H2O + NAD+  (cytosol)
   Genes: k141_128_9

55. Glycine oxidase
   Glycine + H2O + O2 -> Glyoxylate + Hydrogen peroxide + H+ + Ammonia  (cytosol)
   Genes: k141_141_11

Genes: k141_180_10, k141_169_13, k141_273_33, k141_273_34, k141_211_80, k141_220_19, k141_219_16, k141_240_63, k141_65_16, k141_158_53, k141_104_11, k141_104_10, k141_128_9, k141_145_23, k141_234_7, k141_230_51, k141_240_55, k141_103_40, k141_104_12, k141_231_96, k141_144_4, k141_100_33, k141_140_43, k141_237_35, k141_108_30, k141_6_26, k141_232_38, k141_269_29, k141_111_15, k141_279_1, k141_141_11, k141_208_82, k141_217_41, k141_230_28, k141_166_71, k141_65_38, k141_180_11, k141_140_62, k141_48_17, k141_174_21, k141_174_22, k141_272_2, k141_214_35, k141_72_36, k141_65_8, k141_41_1, k141_234_3, k141_234_4, k141_174_27